ijo1366_netrxn_irreversible2 (dmccloskey/SBaaS): Nucleotide Salvage Pathway
Organism: Escherichia coli str. K-12 substr. MG1655
104 reactions and 46 genes.

- ATP + AMP => 2 ADP in the cytoplasm. adenylate kinase (EC 2.7.4.3), encoded by adk.
- AMP + GTP => ADP + GDP in the cytoplasm. adentylate kinase (GTP) (EC 2.7.4.10, 2.7.4.4), encoded by adk.
- ATP => cAMP + Diphosphate in the cytoplasm. adenylate cyclase (EC 4.6.1.1), encoded by cyaA.
- H2O + cAMP => H+ + AMP in the cytoplasm. 3',5'-cyclic-nucleotide phosphodiesterase (EC 3.1.4.17, 3.1.4.53), encoded by dosP.
- AMP + H2O => Adenine + alpha-D-Ribose 5-phosphate in the cytoplasm. AMP nucleosidase (EC 3.2.2.4), encoded by amn.
- Adenine + H+ + H2O => Hypoxanthine + Ammonium in the cytoplasm. adenine deaminase (EC 3.5.4.2), encoded by adeD.
- Hypoxanthine + 5-Phospho-alpha-D-ribose 1-diphosphate => IMP + Diphosphate in the cytoplasm. hypoxanthine phosphoribosyltransferase (Hypoxanthine) (EC 2.4.2.8), encoded by gpt or hpt.
- IMP + H2O => Phosphate + Inosine in the cytoplasm. 5'-nucleotidase (IMP) (EC 3.1.3.5, 3.1.3.99), encoded by umpG.
- ATP + Inosine => H+ + IMP + ADP in the cytoplasm. insosine kinase (EC 2.7.1.73), encoded by gsk.
- Phosphate + Inosine => alpha-D-Ribose 1-phosphate + Hypoxanthine in the cytoplasm. purine-nucleoside phosphorylase (Inosine) (EC 2.4.2.1, 2.4.2.15), encoded by xapA or deoD.
- alpha-D-Ribose 1-phosphate + Hypoxanthine => Phosphate + Inosine in the cytoplasm. PUNP5_reverse, encoded by xapA or deoD.
- Hypoxanthine + 2-Deoxy-D-ribose 1-phosphate => Phosphate + Deoxyinosine in the cytoplasm. PUNP6_reverse, encoded by xapA or deoD.
- Phosphate + Deoxyinosine => Hypoxanthine + 2-Deoxy-D-ribose 1-phosphate in the cytoplasm. purine-nucleoside phosphorylase (Deoxyinosine) (EC 2.4.2.1, 2.4.2.4), encoded by xapA or deoD.
- Uracil + 2-Deoxy-D-ribose 1-phosphate => Phosphate + Deoxyuridine in the cytoplasm. DURIPP_reverse, encoded by deoA or deoD.
- ATP + Deoxyuridine => H+ + dUMP + ADP in the cytoplasm. deoxyuridine kinase (ATP:Deoxyuridine) (EC 2.7.1.145, 2.7.1.21), encoded by tdk.
- dUMP + H2O => Phosphate + Deoxyuridine in the cytoplasm. 5'-nucleotidase (dUMP) (EC 3.1.3.5, 3.1.3.89), encoded by yfbR or umpG or yjjG.
- Phosphate + Deoxyuridine => Uracil + 2-Deoxy-D-ribose 1-phosphate in the cytoplasm. deoxyuridine phosphorylase (EC 2.4.2.1, 2.4.2.2, 2.4.2.3), encoded by deoA or deoD.
- Adenine + 2-Deoxy-D-ribose 1-phosphate => Phosphate + Deoxyadenosine in the cytoplasm. PUNP2_reverse, encoded by deoD.
- H+ + Deoxyadenosine + H2O => Deoxyinosine + Ammonium in the cytoplasm. Deoxyadenosine deaminase (EC 3.5.4.4), encoded by add.
- Phosphate + Deoxyadenosine => 2-Deoxy-D-ribose 1-phosphate + Adenine in the cytoplasm. purine-nucleoside phosphorylase (Deoxyadenosine) (EC 2.4.2.1), encoded by deoD.
- Guanine + 2-Deoxy-D-ribose 1-phosphate => Deoxyguanosine + Phosphate in the cytoplasm. PUNP4_reverse, encoded by xapA or deoD.
- Phosphate + Deoxyguanosine => Guanine + 2-Deoxy-D-ribose 1-phosphate in the cytoplasm. purine-nucleoside phosphorylase (Deoxyguanosine) (EC 2.4.2.1, 2.4.2.4), encoded by xapA or deoD.
- Thymine + 2-Deoxy-D-ribose 1-phosphate => Phosphate + Thymidine in the cytoplasm. TMDPP_reverse, encoded by deoA.
- ATP + Thymidine => H+ + ADP + dTMP in the cytoplasm. thymidine kinase (ATP:thymidine) (EC 2.7.1.145, 2.7.1.21), encoded by tdk.
- ATP + dTMP => dTDP + ADP in the cytoplasm. dTMP kinase (EC 2.7.4.12, 2.7.4.13, 2.7.4.9), encoded by tmk.
- ATP + dTDP => dTTP + ADP in the cytoplasm. nucleoside-diphosphate kinase (ATP:dTDP) (EC 2.7.4.6), encoded by adk or ndk.
- dTTP + H2O => H+ + Diphosphate + dTMP in the cytoplasm. Nucleoside triphosphate pyrophosphorylase (dttp) (EC 3.6.1.19, 3.6.1.9), encoded by mazG or nudI.
- H2O + dTMP => Phosphate + Thymidine in the cytoplasm. 5'-nucleotidase (dTMP) (EC 3.1.3.35, 3.1.3.5, 3.1.3.89), encoded by yfbR or umpG or yjjG.
- Phosphate + Thymidine => 2-Deoxy-D-ribose 1-phosphate + Thymine in the cytoplasm. thymidine phosphorylase (EC 2.4.2.2, 2.4.2.4), encoded by deoA.
- Guanine + 5-Phospho-alpha-D-ribose 1-diphosphate => GMP + Diphosphate in the cytoplasm. guanine phosphoribosyltransferase (EC 2.4.2.22, 2.4.2.7, 2.4.2.8), encoded by gpt or hpt.
- GMP + ATP => GDP + ADP in the cytoplasm. guanylate kinase (GMP:ATP) (EC 2.7.4.8), encoded by gmk.
- GMP + H2O => Phosphate + Guanosine in the cytoplasm. 5'-nucleotidase (GMP) (EC 3.1.3.5), encoded by umpG.
- Guanosine + ATP => H+ + GMP + ADP in the cytoplasm. guanosine kinase (EC 2.7.1.73), encoded by gsk.
- Phosphate + Guanosine => alpha-D-Ribose 1-phosphate + Guanine in the cytoplasm. purine-nucleoside phosphorylase (Guanosine) (EC 2.4.2.1, 2.4.2.15), encoded by xapA or deoD.
- alpha-D-Ribose 1-phosphate + Guanine => Phosphate + Guanosine in the cytoplasm. PUNP3_reverse, encoded by xapA or deoD.
- Adenine + alpha-D-Ribose 1-phosphate => Phosphate + Adenosine in the cytoplasm. PUNP1_reverse, encoded by deoD.
- H+ + H2O + Adenosine => Ammonium + Inosine in the cytoplasm. Adenosine deaminase (EC 3.5.4.4), encoded by add.
- ATP + Adenosine => H+ + AMP + ADP in the cytoplasm. adenosine kinase (EC 2.7.1.20, 2.7.1.74), encoded by adk.
- Phosphate + Adenosine => Adenine + alpha-D-Ribose 1-phosphate in the cytoplasm. purine-nucleoside phosphorylase (Adenosine) (EC 2.4.2.1), encoded by deoD.
- Adenine + 5-Phospho-alpha-D-ribose 1-diphosphate => AMP + Diphosphate in the cytoplasm. adenine phosphoribosyltransferase (EC 2.4.2.7, 2.4.2.8), encoded by apt.
- alpha-D-Ribose 1-phosphate + Xanthine => Phosphate + Xanthosine in the cytoplasm. PUNP7_reverse, encoded by xapA.
- Phosphate + Xanthosine => alpha-D-Ribose 1-phosphate + Xanthine in the cytoplasm. purine-nucleoside phosphorylase (Xanthosine) (EC 2.4.2.-, 2.4.2.1), encoded by xapA.
- alpha-D-Ribose 1-phosphate + Uracil => Uridine + Phosphate in the cytoplasm. PYNP2r_reverse, encoded by udp.
- Uridine + Phosphate => alpha-D-Ribose 1-phosphate + Uracil in the cytoplasm. pyrimidine-nucleoside phosphorylase (uracil) (EC 2.4.2.2, 2.4.2.3), encoded by udp.
- 5-Phospho-alpha-D-ribose 1-diphosphate + Uracil => UMP + Diphosphate in the cytoplasm. uracil phosphoribosyltransferase (EC 2.4.2.9), encoded by upp.
- UMP + H2O => Uridine + Phosphate in the cytoplasm. 5'-nucleotidase (UMP) (EC 3.1.3.5), encoded by umpG or yjjG.
- GTP + Uridine => H+ + UMP + GDP in the cytoplasm. uridine kinase (GTP:Uridine) (EC 2.7.1.48), encoded by udk.
- UMP + ATP => UDP + ADP in the cytoplasm. UMP kinase (EC 2.7.4.14, 2.7.4.22, 2.7.4.4), encoded by cmk or pyrH.
- H+ + Uracil + NADH => 5,6-dihydrouracil + NAD+ in the cytoplasm. DURADx_reverse, encoded by preA and preT.
- 5,6-dihydrouracil + NAD+ => H+ + Uracil + NADH in the cytoplasm. dihydrouracil dehydrogenase (NAD) (EC 1.3.1.1), encoded by preA and preT.
- Xanthine + 5-Phospho-alpha-D-ribose 1-diphosphate => Diphosphate + Xanthosine 5'-phosphate in the cytoplasm. xanthine phosphoribosyltransferase (EC 2.4.2.22, 2.4.2.8), encoded by gpt.
- H2O + Xanthosine 5'-phosphate => Phosphate + Xanthosine in the cytoplasm. 5'-nucleotidase (XMP) (EC 3.1.3.5), encoded by umpG.
- dUMP + 5,10-Methylenetetrahydrofolate => 7,8-Dihydrofolate + dTMP in the cytoplasm. thymidylate synthase (EC 2.1.1.45), encoded by thyA.
- H+ + 2 ATP => Diphosphate + P1,P4-Bis(5'-adenosyl) tetraphosphate in the cytoplasm. Ap4A synthetase (EC 2.7.7), encoded by lysU.
- H2O + P1,P4-Bis(5'-adenosyl) tetraphosphate => 2 H+ + 2 ADP in the cytoplasm. Ap4A hydrolase (EC 3.6.1.41), encoded by apaH.
- H+ + H2O + ATP => ITP + Ammonium in the cytoplasm. ATP amine hydrolysis (spontaneous) (EC 3.5.4.17, 3.5.4.18), spontaneous (no gene).
- ITP + AMP => IDP + ADP in the cytoplasm. adentylate kinase (ITP), encoded by adk.
- ITP + H2O => H+ + Phosphate + IDP in the cytoplasm. nucleoside-triphosphatase (ITP) (EC 3.6.1, 3.6.1.5), encoded by rsgA or yjjX.
- ITP + H2O => H+ + IMP + Diphosphate in the cytoplasm. Nucleoside triphosphate pyrophosphorylase (itp) (EC 3.6.1.-, 3.6.1.8, 3.6.1.9), encoded by rdgB.
- H2O + CMP => alpha-D-Ribose 5-phosphate + Cytosine in the cytoplasm. CMP nucleosidase (EC 3.2.2.10), no gene assigned.
- H+ + H2O + Cytosine => Uracil + Ammonium in the cytoplasm. Cytosine deaminase (EC 3.5.4.1), encoded by codA.
- CMP + ATP => CDP + ADP in the cytoplasm. cytidylate kinase (CMP) (EC 2.7.4.14, 2.7.4.25), encoded by cmk.
- CDP + ATP => CTP + ADP in the cytoplasm. nucleoside-diphosphate kinase (ATP:CDP) (EC 2.7.4.6), encoded by ndk or adk.
- CTP + H2O => H+ + CDP + Phosphate in the cytoplasm. nucleoside-triphosphatase (CTP) (EC 3.6.1.15, 3.6.1.5), encoded by rsgA.
- CDP + Reduced thioredoxin => H2O + Oxidized thioredoxin + dCDP in the cytoplasm. ribonucleoside-diphosphate reductase (CDP) (EC 1.17.4.1), encoded by ((nrdA and nrdB) and trxA) or ((nrdA and nrdB) and trxC).
- ATP + dCDP => dCTP + ADP in the cytoplasm. nucleoside-diphosphate kinase (ATP:dCDP) (EC 2.7.4.6), encoded by adk or ndk.
- dCTP + H2O => H+ + dCMP + Diphosphate in the cytoplasm. Nucleoside triphosphate pyrophosphorylase (dctp) (EC 3.6.1.12, 3.6.1.65, 3.6.1.9), encoded by mazG or nudI or nudG.
- dCMP + ATP => ADP + dCDP in the cytoplasm. cytidylate kinase (dCMP) (EC 2.7.4.13, 2.7.4.14, 2.7.4.25), encoded by cmk.
- dCMP + H2O => Deoxycytidine + Phosphate in the cytoplasm. 5'-nucleotidase (dCMP) (EC 3.1.3.5, 3.1.3.89), encoded by umpG or yfbR.
- H+ + Deoxycytidine + H2O => Ammonium + Deoxyuridine in the cytoplasm. deoxycytidine deaminase (EC 3.5.4.5), encoded by cdd.
- dCTP + ADP => ATP + dCDP in the cytoplasm. NDPK7_reverse, encoded by adk or ndk.
- CTP + H2O => H+ + Diphosphate + CMP in the cytoplasm. Nucleoside triphosphate pyrophosphorylase (ctp) (EC 3.6.1.65, 3.6.1.8, 3.6.1.9), encoded by nudG or mazG.
- GTP => 3',5'-Cyclic GMP + Diphosphate in the cytoplasm. guanylate cyclase (EC 4.6.1.1, 4.6.1.2), no gene assigned.
- H2O + 3',5'-Cyclic GMP => H+ + GMP in the cytoplasm. 3',5'-cyclic-nucleotide phosphodiesterase (EC 3.1.4.17, 3.1.4.35), encoded by dosP.
- GDP + ATP => GTP + ADP in the cytoplasm. nucleoside-diphosphate kinase (ATP:GDP) (EC 2.7.4.6), encoded by adk or ndk.
- UDP + ATP => ADP + UTP in the cytoplasm. nucleoside-diphosphate kinase (ATP:UDP) (EC 2.7.4.6), encoded by adk or ndk.
- H2O + UTP => H+ + UMP + Diphosphate in the cytoplasm. Nucleoside triphosphate pyrophosphorylase (utp) (EC 3.6.1.8, 3.6.1.9), encoded by mazG.
- H2O + CMP => Cytidine + Phosphate in the cytoplasm. 5'-nucleotidase (CMP) (EC 3.1.3.5, 3.1.3.91), encoded by umpG.
- H+ + H2O + Cytidine => Uridine + Ammonium in the cytoplasm. cytidine deaminase (EC 3.5.4.5), encoded by cdd.
- GTP + Cytidine => H+ + CMP + GDP in the cytoplasm. cytidine kinase (GTP) (EC 2.7.1.213, 2.7.1.48), encoded by udk.
- AMP + H2O => Phosphate + Adenosine in the cytoplasm. 5'-nucleotidase (AMP) (EC 3.1.3.5), encoded by umpG.
- H2O + ATP => H+ + Phosphate + ADP in the cytoplasm. nucleoside-triphosphatase (ATP) (EC 3.6.1.15, 3.6.1.3, 3.6.1.5), encoded by hscC or rsgA.
- GTP + H2O => H+ + Phosphate + GDP in the cytoplasm. nucleoside-triphosphatase (GTP) (EC 3.6.1.15, 3.6.1.5, 3.6.5.1), encoded by rsgA.
- GTP + H2O => H+ + GMP + Diphosphate in the cytoplasm. Nucleoside triphosphate pyrophosphorylase (gtp) (EC 3.6.1.-, 3.6.1.8, 3.6.1.9), encoded by mutT or mazG.
- H2O + ATP => H+ + AMP + Diphosphate in the cytoplasm. Nucleoside triphosphate pyrophosphorylase (atp) (EC 3.6.1.8, 3.6.1.9), encoded by mazG.
- GTP + H2O => Guanosine + Inorganic triphosphate in the cytoplasm. Nucleoside triphosphate tripolyhydrolase, encoded by dgt.
- Reduced thioredoxin + ADP => dADP + H2O + Oxidized thioredoxin in the cytoplasm. ribonucleoside-diphosphate reductase (ADP) (EC 1.17.4.1), encoded by ((nrdA and nrdB) and trxC) or ((nrdA and nrdB) and trxA).
- dADP + ATP => dATP + ADP in the cytoplasm. nucleoside-diphosphate kinase (ATP:dADP) (EC 2.7.4.6), encoded by adk or ndk.
- H+ + dATP + H2O => dITP + Ammonium in the cytoplasm. dATP amine hydrolysis (spontaneous), spontaneous (no gene).
- dITP + H2O => H+ + dIMP + Diphosphate in the cytoplasm. Nucleoside triphosphate pyrophosphorylase (ditp) (EC 3.6.1.-, 3.6.1.66), encoded by rdgB.
- dIMP + H2O => Phosphate + Deoxyinosine in the cytoplasm. 5'-nucleotidase (dIMP), encoded by yfbR or umpG.
- dATP + H2O => H+ + Diphosphate + dAMP in the cytoplasm. Nucleoside triphosphate pyrophosphorylase (datp) (EC 3.6.1.19, 3.6.1.9), encoded by mazG or nudB.
- ATP + dAMP => ADP + dADP in the cytoplasm. deoxyadenylate kinase (EC 2.7.4.11, 2.7.4.13, 2.7.4.3), encoded by adk.
- dADP + ADP => ATP + dAMP in the cytoplasm. DADK_reverse, encoded by adk.
- H2O + dAMP => Phosphate + Deoxyadenosine in the cytoplasm. 5'-nucleotidase (dAMP) (EC 3.1.3.5, 3.1.3.89), encoded by yfbR or umpG.
- dATP + ADP => dADP + ATP in the cytoplasm. NDPK8_reverse, encoded by adk or ndk.
- Reduced thioredoxin + GDP => H2O + dGDP + Oxidized thioredoxin in the cytoplasm. ribonucleoside-diphosphate reductase (GDP) (EC 1.17.4.1), encoded by ((nrdA and nrdB) and trxA) or ((nrdA and nrdB) and trxC).
- ATP + dGDP => ADP + dGTP in the cytoplasm. nucleoside-diphosphate kinase (ATP:dGDP) (EC 2.7.4.6), encoded by adk or ndk.
- H2O + dGTP => H+ + dGMP + Diphosphate in the cytoplasm. Nucleoside triphosphate pyrophosphorylase (dgtp) (EC 3.6.1.-, 3.6.1.19, 3.6.1.9), encoded by mutT or mazG.
- ATP + dGMP => dGDP + ADP in the cytoplasm. deoxyguanylate kinase (dGMP:ATP) (EC 2.7.4.12, 2.7.4.13, 2.7.4.8), encoded by gmk.
- dGDP + ADP => dGMP + ATP in the cytoplasm. DGK1_reverse, encoded by gmk.
- H2O + dGMP => Phosphate + Deoxyguanosine in the cytoplasm. 5'-nucleotidase (dGMP) (EC 3.1.3.5, 3.1.3.89), encoded by yfbR or umpG.
- H2O + dGTP => Deoxyguanosine + Inorganic triphosphate in the cytoplasm. Nucleoside triphosphate tripolyhydrolase (EC 3.1.5.1), encoded by dgt.
- ADP + dGTP => ATP + dGDP in the cytoplasm. NDPK5_reverse, encoded by adk or ndk.

Genes: add, adeD, adk, cyaA, apt, amn, apaH, lysU, codA, cdd, udk, cmk, gmk, tmk, preA, preT, tdk, deoA, deoD, gsk, gpt, hpt, ndk, yfbR, umpG, yjjG, hscC, rsgA, yjjX, mutT, mazG, rdgB, nudI, nudG, nudB, dgt, dosP, xapA, udp, nrdA, nrdB, trxC, trxA, thyA, pyrH, upp